Pathway: Nitrotoluene degradation - Shigella flexneri 2457T (serotype 2a)
KEGG pathway sfx00633
Organism: Shigella flexneri 2457T (serotype 2a) (Prokaryotes > Bacteria > Enterobacteria > Shigella)
Genes are placed on KEGG's reference pathway by orthology. The organism may not use every step.
Class: Metabolism > Xenobiotics biodegradation and metabolism

## Reactions
- Trinitrotoluene => 4-Hydroxylamino-2,6-dinitrotoluene. Trinitrotoluene + 2 NADPH + 2 H+ <=> 4-Hydroxylamino-2,6-dinitrotoluene + 2 NADP+ + H2O (R08014, EC 1.-.-.-). Catalysed by nitroreductase: mdaA (S0847); nitroreductase / dihydropteridine reductase: nfnB (S0493); N-ethylmaleimide reductase: nemA (S1809).
- 2,4-Diamino-6-nitrotoluene <=> 2,4-Diamino-6-hydroxylaminotoluene (R08034, EC 1.12.99.6). Catalysed by hydrogenase large subunit: hyaB (S1041), hybC (S3242); hydrogenase small subunit: hyaA (S1040), S3245.
- Trinitrotoluene => 4-Hydroxylamino-2,6-dinitrotoluene. Trinitrotoluene + 2 NADH + 2 H+ <=> 4-Hydroxylamino-2,6-dinitrotoluene + 2 NAD+ + H2O (R08017, EC 1.-.-.-). Catalysed by nitroreductase: mdaA; nitroreductase / dihydropteridine reductase: nfnB; N-ethylmaleimide reductase: nemA.
- Trinitrotoluene => 2-Hydroxylamino-4,6-dinitrotoluene. Trinitrotoluene + 2 NADH + 2 H+ <=> 2-Hydroxylamino-4,6-dinitrotoluene + 2 NAD+ + H2O (R08042, EC 1.-.-.-). Catalysed by nitroreductase: mdaA; nitroreductase / dihydropteridine reductase: nfnB; N-ethylmaleimide reductase: nemA.
